One subsystem of E. coli iJR904 (bioasp/meneco-pp), a genome-scale metabolic model of an organism or community that the file does not name: 10 reactions.
The model file names no subsystems; reactions are grouped by the subsystem or pathway that their identifiers have in BiGG, VMH, KEGG or MetaCyc, so a group may be only a fragment of its pathway.

- H2O + Three disacharide linked murein units (pentapeptide crosslinked tetrapeptide (A2pm->D-ala) tetrapeptide corsslinked tetrapeptide (A2pm->D-ala)) (middle of chain) → Three disacharide linked murein units (tetrapeptide crosslinked tetrapeptide (A2pm->D-ala) & tetrapeptide corsslinked tetrapeptide (A2pm->D-ala)) (middle of chain) + ala-D in the periplasm. Murein D,D-carboxypeptidase (murein5px4px4p) (periplasm) (EC 3.4.16.4), no gene assigned.
- H2O + Two linked disacharide pentapeptide and tetrapeptide murein units (uncrosslinked, middle of chain) → Two linked disacharide tetrapeptide murein units (uncrosslinked, middle of chain) + ala-D in the periplasm. Murein D,D-carboxypeptidase (murein5p4p) (periplasm) (EC 3.4.16.4), no gene assigned.
- H2O + Two linked disacharide tetrapeptide murein units (uncrosslinked, middle of chain) → Two linked disacharide tetrapeptide and tripeptide murein units (uncrosslinked, middle of chain) + ala-D in the periplasm. Murein L,D-carboxypeptidase (murein4p4p) (periplasm) (EC 3.4.17.13), no gene assigned.
- H2O + Two linked disacharide tetrapeptide and tripeptide murein units (uncrosslinked, middle of chain) → Two linked disacharide tripeptide murein units (uncrosslinked, middle of chain) + ala-D in the periplasm. Murein L,D-carboxypeptidase (murein4p3p) (periplasm) (EC 3.4.17.13), no gene assigned.
- 2 Undecaprenyl-diphospho-N-acetylmuramoyl-(N-acetylglucosamine)-L-ala-D-glu-meso-2,6-diaminopimeloyl-D-ala-D-ala [cytosol] → 2 H+ [cytosol] + 2 Undecaprenyl diphosphate [cytosol] + Two linked disacharide pentapeptide murein units (uncrosslinked, middle of chain) [periplasm]. Murein polymerizing transglycosylase, no gene assigned.
- Two linked disacharide pentapeptide murein units (uncrosslinked, middle of chain) → Two disacharide linked murein units, pentapeptide crosslinked tetrapeptide (A2pm->D-ala) (middle of chain) + ala-D in the periplasm. Murein crosslinking transpeptidase 1A:(A2pm->D-ala) (periplasm), no gene assigned.
- H2O + Two disacharide linked murein units, pentapeptide crosslinked tetrapeptide (A2pm->D-ala) (middle of chain) → Two disacharide linked murein units, tetrapeptide corsslinked tetrapeptide (A2pm->D-ala) (middle of chain) + ala-D in the periplasm. Murein D,D-carboxypeptidase (murein5px4p) (periplasm) (EC 3.4.16.4), no gene assigned.
- H2O + Two disacharide linked murein units, pentapeptide crosslinked tetrapeptide (A2pm->D-ala) (middle of chain) → D-Alanyl-D-alanine + Two disacharide linked murein units, tripeptide crosslinked tetrapeptide (A2pm->D-ala) (middle of chain) in the periplasm. Murein L,D-carboxypeptidase (murein5px4p) (periplasm) (EC 3.4.17.13), no gene assigned.
- Two linked disacharide pentapeptide murein units (uncrosslinked, middle of chain) → D-Alanyl-D-alanine + Two disacharide linked murein units, pentapeptide corsslinked tripeptide (A2pm->A2pm) (middle of chain) in the periplasm. Murein crosslinking transpeptidase 1B:(A2pm->A2pm) (periplasm), no gene assigned.
- H2O + Two linked disacharide pentapeptide murein units (uncrosslinked, middle of chain) → D-Alanyl-D-alanine + Two linked disacharide pentapeptide and tripeptide murein units (uncrosslinked, middle of chain) in the periplasm. Murein L,D-carboxypeptidase (murein5p5p) (periplasm) (EC 3.4.17.13), no gene assigned.

Subsystem: Murein Biosynthesis